Path2Models BMID000000141382: Cyanoamino acid metabolism
Organism: Corynebacterium urealyticum (strain ATCC 43042 / DSM 7109)
8 reactions and 8 genes.
The model assigns no subsystems; reactions are grouped by the KEGG pathway of their KEGG reaction, so a group may be only a fragment of its pathway. Arrows are two-way because the pipeline did not curate directions.

reaction | equation | compartment | EC | gene rule | PMID
5,10-Methylenetetrahydrofolate:glycine hydroxymethyltransferase | (6R)-5,10-methylenetetrahydrofolate + H2O + glycine <=> L-serine + (6S)-5,6,7,8-tetrahydrofolate | intracellular | 2.1.2.1 | cur_0604 or cur_1793 or MetaCyc_GJ8Y_617_MONOMER | -
RXN-5341.c | H2O + linamarin <=> beta-D-glucose + 2-hydroxy-2-methylpropanenitrile | intracellular | 3.2.1.21 | cur_0008 or MetaCyc_GJ8Y_8_MONOMER | -
RXN-9674.c | beta-D-glucose + (2R)-2-hydroxy-2-methylbutanenitrile <=> lotaustralin + H2O | intracellular | 3.2.1.21 | cur_0008 or MetaCyc_GJ8Y_8_MONOMER | -
RXN-9588.c | H2O + dhurrin <=> beta-D-glucose + (S)-4-hydroxymandelonitrile | intracellular | 3.2.1.-, 3.2.1.21 | cur_0008 | -
amygdalin beta-glucosidase | H2O + (R)-amygdalin <=> (R)-prunasin + D-glucopyranose | intracellular | 3.2.1.117, 3.2.1.21 | cur_0008 | -
(R)-Prunasin beta-D-glucohydrolase | H2O + (R)-prunasin <=> mandelonitrile + D-glucopyranose | intracellular | 3.2.1.118, 3.2.1.21 | cur_0008 | -
L-Asparagine amidohydrolase | NH4(+) + L-aspartate(1-) <=> L-asparagine zwitterion + H2O | intracellular | 3.5.1.1, 3.5.1.38, 3.5.5.4 | cur_0070 or cur_1240 or MetaCyc_GJ8Y_73_MONOMER | -
L-aspartate:ammonia ligase (AMP-forming) | H(+) + diphosphate(3-) + AMP + L-asparagine zwitterion <=> NH4(+) + ATP + L-aspartate(1-) | intracellular | 6.3.1.1, 6.3.5.4 | cur_0070 or cur_1240 | -